B3R10 (sirno/niche_expansion_data): genome-scale metabolic model of an organism or community that the file does not name
File B3R10.xml in the GitHub repository sirno/niche_expansion_data.
Description: This model was built with CarveMe version 1.2.2

The model has 1979 reactions, 1368 metabolites and 908 genes. Metabolites by compartment: cytosol 914, periplasm 246, extracellular space 208.
The model file names no subsystems; reactions are grouped by the subsystem or pathway that their identifiers have in BiGG, VMH, KEGG or MetaCyc, so a group may be only a fragment of its pathway.

Subsystems (reactions, genes):
- Exchange and demand reactions: 205, 0
- Glycerophospholipid metabolism: 172, 18
- Transport, Inner Membrane: 170, 76
- Cofactor and Prosthetic Group Biosynthesis: 150, 134
- Cell Envelope Biosynthesis: 111, 40
- Nucleotide Salvage Pathway: 106, 62
- Transport: 104, 66
- Alternate Carbon Metabolism: 98, 90
- Transport, Outer Membrane Porin: 84, 4
- Membrane Lipid Metabolism: 63, 34
- Lipopolysaccharide Biosynthesis / Recycling: 39, 30
- Inorganic Ion Transport and Metabolism: 39, 32
- Transport, extracellular: 34, 21
- Arginine and proline metabolism: 33, 36
- Transport, Outer Membrane: 29, 18
- Murein Recycling: 27, 17
- Purine and Pyrimidine Biosynthesis: 24, 22
- Oxidative Phosphorylation: 22, 50
- Valine, leucine, and isoleucine metabolism: 20, 15
- Tyrosine, Tryptophan, and Phenylalanine Metabolism: 20, 21
- Glycolysis / Gluconeogenesis: 20, 28
- Reactions with no subsystem: 19, 17
- Methionine Metabolism: 15, 17
- Folate Metabolism: 15, 16
- Histidine metabolism: 14, 14
- Fatty acid synthesis: 14, 2
- Threonine and Lysine Metabolism: 13, 16
- Murein Biosynthesis: 12, 8
- Citric Acid Cycle: 12, 16
- Cysteine Metabolism: 12, 31
- Pentose phosphate pathway: 12, 15
- Pyruvate metabolism: 11, 16
- Amino acids and related molecules: 10, 4
- Glycine and Serine Metabolism: 10, 11
- Membrane Metabolism: 9, 1
- Alanine and Aspartate Metabolism: 8, 10
- Glutamate metabolism: 8, 9
- Nitrogen metabolism: 7, 6
- Fatty Acid Metabolism: 7, 5
- Valine, leucine and isoleucine degradation: 7, 2
- Anaplerotic Reactions: 7, 9
- Tyrosine metabolism: 6, 3
- Lysine metabolism: 6, 5
- Mannan Metabolism: 6, 1
- Xylan Metabolism: 6, 5
- 4 hydroxyphenylacetate catabolism: 5, 2
- Aromatic Compound degradation: 5, 2
- Carbohydrates and related molecules: 5, 2
- Putative Transporters: 5, 2
- Energy Metabolism: 5, 1
- NAD Metabolism: 5, 3
- Lipids: 4, 2
- Butanoate metabolism: 4, 3
- Sulfur metabolism: 4, 3
- Methylglyoxal Metabolism: 4, 8
- ATP-driven transport: 4, 3
- Starch and sucrose metabolism: 4, 4
- Aromatic Acid Breakdown: 3, 2
- Propanoate metabolism: 3, 2
- Glycerolipid metabolism: 3, 6
- Redox Metabolism: 3, 3
- Nucleotides: 3, 3
- Fructose and mannose metabolism: 3, 2
- Central Metabolism: 3, 5
- Glyoxylate and dicarboxylate metabolism: 3, 4
- Glycine, serine, alanine, and threonine metabolism: 3, 2
- Pyrimidine metabolism: 3, 1
- Fatty Acid Degradation: 2, 2
- Nucleotides and nucleic acids: 2, 1
- Amino Acid Metabolism: 2, 2
- Starch metabolism: 2, 1
- Respiratory chain: 2, 1
- Alternate Carbon and Nitrogen source, Amines and Polyamines Metabolism: 2, 1
- Folate biosynthesis: 2, 1
- Riboflavin metabolism: 2, 2
- Phosphate and sulfur: 2, 1
- Photosynthesis: 2, 2
- TCA cycle: 2, 2
- Glycine, serine and threonine metabolism: 2, 2
- Glucan Metabolism: 2, 3
- Laminarine Metabolism: 2, 3
- Biomass and maintenance functions: 2, 4
- Gluconeogenesis: 2, 1
- Respiration: 2, 1
- Benzoate degradation: 1, 0
- Urea cycle and metabolism of amino groups: 1, 1
- Pentose and glucuronate interconversions: 1, 1
- Vitamins and Cofactor Biosynthesis: 1, 1
- Alternate Carbon, Butanediol Metabolism: 1, 1
- Coenzymes and prosthetic groups: 1, 0
- IMP Biosynthesis: 1, 2
- Stickland Reaction: 1, 1
- Phenylalanine, tyrosine and tryptophan biosynthesis: 1, 1
- Other Amino Acid Metabolism: 1, 1
- UTP/CTP de novo Synthesis: 1, 0
- Phenylacetyl-CoA pathway: 1, 1
- Tetrahydrobiopterin: 1, 0
- Fatty acid activation: 1, 1
- Methane metabolism: 1, 2
- Iron uptake and metabolism: 1, 2
- Membrane bioenergetics: 1, 0
- Glycolysis: 1, 1
- One carbon pool by folate: 1, 0
- Glyoxylate Metabolism: 1, 1
- Glycogen Metabolism: 1, 1
- Glutathione metabolism: 1, 1
- Terpenoid backbone biosynthesis: 1, 1
- Fatty acid elongation: 1, 1
- Nucleotide Metabolism: 1, 1
- Polyprenyl Metabolism: 1, 1
- 1 2 Propanediol Catabolism: 1, 0
- Wood Ljungadhl Pathway: 1, 0
- Other: 1, 0
- Nitrite metabolism: 1, 1
- ORN transport: 1, 2
- Phenylalanine metabolism: 1, 4
- Homogentisate Pathway: 1, 1
- Calvin cycle/Pentose phosphate pathway: 1, 1
- Vitamin B6 metabolism: 1, 1
- Raffinose Metabolism: 1, 1
- Alternate Carbon source: 1, 1
- Carbon fixation: 1, 0
- PEP-dependent transporter: 1, 1
- Secondary transporters: 1, 1
- Oxidoreduction of electron transfer metabolites: 1, 1
- SUCC transport: 1, 1
- Cofactor and Prosthetic Group Metabolism: 1, 6
- Tryptophan metabolism: 1, 1
- UREA CYCLE: 1, 1

Biomass reaction Biomass reaction: 0.000215957 10-Formyltetrahydrofolate + 0.497466 L-Alanine + 0.000215957 S-Adenosyl-L-methionine + 0.286451 L-Arginine + 0.233442 L-Asparagine + 0.233442 L-Aspartate + 52.4155 ATP + 0.00504062 Calcium + 0.00504062 Chloride + 0.000557809 Coenzyme A + 9.68419e-05 Co2+ + 0.129292 CTP + 0.000686609 Cu2+ + 0.0886878 L-Cysteine + 0.0253397 DATP + 0.0261638 DCTP + 0.0261638 DGTP + 0.0253397 DTTP + 0.000215957 Flavin adenine dinucleotide oxidized + 0.00650293 Fe2+ + 0.00756142 Fe3+ + 0.254849 L-Glutamine + 0.254849 L-Glutamate + 0.59329 Glycine + 0.208303 GTP + 47.0666 H2O + 0.0917461 L-Histidine + 0.281354 L-Isoleucine + 0.189029 Potassium + 0.436303 L-Leucine + 0.332324 L-Lysine + 0.148832 L-Methionine + 0.00840103 Magnesium + 0.000215957 5,10-Methylenetetrahydrofolate + 0.000669178 Mn2+ + 9.68419e-05 Menaquinol 8 + 0.00177318 Nicotinamide adenine dinucleotide + 0.000432883 Nicotinamide adenine dinucleotide phosphate + 0.179414 L-Phenylalanine + 0.214074 L-Proline + 0.000215957 Pyridoxal 5'-phosphate + 0.000215957 Riboflavin + 0.208977 L-Serine + 0.004201 Sulfate + 0.000215957 5,6,7,8-Tetrahydrofolate + 0.000215957 Thiamine diphosphate + 0.245675 L-Threonine + 0.0550478 L-Tryptophan + 0.133541 L-Tyrosine + 0.0968419 Undecaprenyl-diphospho-N-acetylmuramoyl-(N-acetylglucosamine)-L-ala-D-glu-meso-2,6-diaminopimeloyl-D-ala-D-ala + 0.139553 UTP + 0.409798 L-Valine + 0.000330231 Zinc => 52.2462 ADP + 52.2462 H+ + 52.242 Phosphate + 0.749462 Diphosphate